KBase model GCF_000225325.1: Alanine, aspartate and glutamate metabolism
Organism: Fructilactobacillus sanfranciscensis TMW 1.1304
8 reactions and 7 genes.
The model file names no subsystems; reactions are grouped by the subsystem or pathway that their identifiers have in BiGG, VMH, KEGG or MetaCyc, so a group may be only a fragment of its pathway.

- NADH + NH3 + Pyruvate + H+ -> H2O + NAD + L-Alanine in the cytosol. L-Alanine:NAD+ oxidoreductase (deaminating) (EC 1.4.1.1), no gene assigned.
- L-Glutamine + D-fructose-6-phosphate <-> L-Glutamate + D-Glucosamine phosphate in the cytosol. L-glutamine:D-fructose-6-phosphate isomerase (deaminating) (EC 2.6.1.16), encoded by LSA_RS02715.
- ATP + NH3 + L-Glutamate -> ADP + Phosphate + L-Glutamine + H+ in the cytosol. L-Glutamate:ammonia ligase (ADP-forming) (EC 6.3.1.2), encoded by LSA_RS02155.
- 2-Oxoglutarate + L-Aspartate <-> L-Glutamate + Oxaloacetate in the cytosol. L-Aspartate:2-oxoglutarate aminotransferase (EC 2.6.1.1), encoded by LSA_RS01145 and LSA_RS00440 and LSA_RS04190.
- L-Glutamate + H+ -> CO2 + GABA in the cytosol. L-glutamate 1-carboxy-lyase (4-aminobutanoate-forming) (EC 4.1.1.15), no gene assigned.
- ATP + L-Aspartate + Citrulline <-> PPi + AMP + 2 H+ + L-Argininosuccinate in the cytosol. L-Citrulline:L-aspartate ligase (AMP-forming) (EC 6.3.4.5), encoded by LSA_RS05295.
- H2O + L-Asparagine -> NH3 + L-Aspartate in the cytosol. L-Asparagine amidohydrolase (EC 3.5.1.1, 3.5.1.38), encoded by LSA_RS01450.
- ATP + NH3 + L-Aspartate -> PPi + AMP + 2 H+ + L-Asparagine in the cytosol. L-Aspartate:ammonia ligase (AMP-forming) (EC 6.3.1.1, 6.3.5.4), no gene assigned.